Pathway: Mismatch repair - Haloarcula sp. CBA1115
KEGG pathway hab03430
Organism: Haloarcula sp. CBA1115 (Prokaryotes > Archaea > Methanobacteriota > Haloarcula)
Genes are placed on KEGG's reference pathway by orthology. The organism may not use every step.
Class: Genetic Information Processing > Replication and repair

[Genes]
- SG26_07180: DNA mismatch repair protein MutS [K03555]
- SG26_08920: DNA mismatch repair protein MutS [K03555]
- SG26_16650: DNA mismatch repair protein [K07456]
- SG26_08635: DNA mismatch repair protein MutS [K07456]
- SG26_07240: DNA mismatch repair protein MutL [K03572]
- SG26_06175: ATP-dependent DNA helicase Rep [K03657; EC 5.6.2.4]
- SG26_00925: exodeoxyribonuclease VII large subunit [K03601; EC 3.1.11.6]
- SG26_00930: exonuclease VII small subunit [K03602; EC 3.1.11.6]
- SG26_09625: recombinase RecJ [K07462; EC 3.1.-.-]
- ligA (SG26_09430): NAD-dependent DNA ligase LigA [K01972; EC 6.5.1.2]
- SG26_01270: DNA polymerase [K04802]
- SG26_08575: DNA polymerase sliding clamp [K04802]
- SG26_19770: DNA polymerase [K04802]
- SG26_20085: DNA polymerase [K04802]
- SG26_18995: hypothetical protein [K04802]
- SG26_06280: replication factor A [K07466]
- SG26_13660: DNA ligase [K10747; EC 6.5.1.1, 6.5.1.6, 6.5.1.7]
